# Metabolic pathways - Chlorobaculum tepidum (part 5 of 6)
KEGG pathway cte01100
Organism: Chlorobaculum tepidum (Prokaryotes > Bacteria > Chlorobiota > Chlorobaculum)
Derived from the reference map by orthology, which does not show that the pathway is active here.

## Further reactions
2-trans,6-trans-Farnesal <=> Farnesoic acid. 2-trans,6-trans-Farnesal + NAD+ + H2O <=> Farnesoic acid + NADH + H+ (R08146, EC 1.2.1.3). Catalysed by aldehyde dehydrogenase (NAD+): aldA (CT1886).
ADP-glucose <=> Amylose. ADP-glucose + Amylose <=> ADP + Amylose (R02421, EC 2.4.1.21). Catalysed by starch synthase: glgA (CT2012).
N-Acetyl-D-mannosamine 6-phosphate <=> N-Acetylneuraminate 9-phosphate. N-Acetylneuraminate 9-phosphate + Orthophosphate <=> N-Acetyl-D-mannosamine 6-phosphate + Phosphoenolpyruvate + H2O (R04435, EC 2.5.1.56). Catalysed by N-acetylneuraminate synthase: CT0825.
Lycopene <=> 1-Hydroxy-1,2-dihydrolycopene. Lycopene + H2O <=> 1-Hydroxy-1,2-dihydrolycopene (R07519, EC 4.2.1.131). Catalysed by carotenoid 1,2-hydratase: crtC (CT0301).
Anhydrorhodovibrin <=> Rhodovibrin. Anhydrorhodovibrin + H2O <=> Rhodovibrin (R07522, EC 4.2.1.131). Catalysed by carotenoid 1,2-hydratase: crtC.
Ammonia <=> L-Glutamine. ATP + L-Glutamate + Ammonia <=> ADP + Orthophosphate + L-Glutamine (R00253, EC 6.3.1.2). Catalysed by glutamine synthetase: glnA (CT1411).
(2R)-3-Sulfolactate <=> 3-Sulfopyruvate. (2R)-3-Sulfolactate + NAD+ <=> 3-Sulfopyruvate + NADH + H+ (R07136, EC 1.1.1.37). Catalysed by malate dehydrogenase: mdh.
L-Tyrosine <=> 3-(4-Hydroxyphenyl)pyruvate. L-Tyrosine + 2-Oxoglutarate <=> 3-(4-Hydroxyphenyl)pyruvate + L-Glutamate (R00734, EC 2.6.1.1, 2.6.1.9). Catalysed by aspartate aminotransferase: CT0966; histidinol-phosphate aminotransferase: CT0939, hisC.
Palmitoyl-CoA <=> 3-Dehydrosphinganine. Palmitoyl-CoA + L-Serine <=> 3-Dehydrosphinganine + CoA + CO2 (R01281, EC 2.3.1.50). Catalysed by serine palmitoyltransferase: bioF-1.
GTP <=> (8S)-3',8-Cyclo-7,8-dihydroguanosine 5'-triphosphate. GTP + S-Adenosyl-L-methionine + Reduced acceptor <=> (8S)-3',8-Cyclo-7,8-dihydroguanosine 5'-triphosphate + 5'-Deoxyadenosine + L-Methionine + Acceptor (R09394, EC 4.1.99.22). Catalysed by GTP 3',8-cyclase: moaA (CT1333).
Adenylated molybdopterin <=> Molybdoenzyme molybdenum cofactor. Adenylated molybdopterin + Molybdate <=> Molybdoenzyme molybdenum cofactor + AMP + H2O (R09735, EC 2.10.1.1). Catalysed by molybdopterin molybdotransferase: moeA (CT1331).
3-Aminopropanal <=> beta-Alanine. 3-Aminopropanal + NAD+ + H2O <=> beta-Alanine + NADH + H+ (R00904, EC 1.2.1.3). Catalysed by aldehyde dehydrogenase (NAD+): aldA.
8-Amino-7-(carboxyamino)nonanoate <=> Dethiobiotin. 8-Amino-7-(carboxyamino)nonanoate + ATP <=> Dethiobiotin + ADP + Orthophosphate (R12934, EC 6.3.3.3). Catalysed by dethiobiotin synthetase: bioD.
UDP-2-acetamido-2-deoxy-alpha-D-ribo-hex-3-uluronate <=> UDP-2-acetamido-3-amino-2,3-dideoxy-alpha-D-glucuronate. UDP-2-acetamido-2-deoxy-alpha-D-ribo-hex-3-uluronate + L-Glutamate <=> UDP-2-acetamido-3-amino-2,3-dideoxy-alpha-D-glucuronate + 2-Oxoglutarate (R10141, EC 2.6.1.98). Catalysed by UDP-2-acetamido-2-deoxy-ribo-hexuluronate aminotransferase: CT1477.
gamma-Carotene <=> 1'-Hydroxy-gamma-carotene. gamma-Carotene + H2O <=> 1'-Hydroxy-gamma-carotene (R07516, EC 4.2.1.131). Catalysed by carotenoid 1,2-hydratase: crtC.
1D-myo-Inositol 3-phosphate <=> myo-Inositol. 1D-myo-Inositol 3-phosphate + H2O <=> myo-Inositol + Orthophosphate (R01187, EC 3.1.3.25). Catalysed by myo-inositol-1(or 4)-monophosphatase: suhB (CT1661).
L-Arginine <=> Agmatine. L-Arginine <=> Agmatine + CO2 (R00566, EC 4.1.1.19). Catalysed by arginine decarboxylase: CT0562.
N4-Acetylaminobutanal <=> 4-Acetamidobutanoate. N4-Acetylaminobutanal + NAD+ + H2O <=> 4-Acetamidobutanoate + NADH + H+ (R05050, EC 1.2.1.3). Catalysed by aldehyde dehydrogenase (NAD+): aldA.
UDP-alpha-D-galactose <=> UDP-glucose. UDP-glucose <=> UDP-alpha-D-galactose (R00291, EC 5.1.3.2). Catalysed by UDP-glucose 4-epimerase: galE (CT0024).
1-Acyl-sn-glycerol 3-phosphate <=> Phosphatidate. Phosphatidate + CoA <=> 1-Acyl-sn-glycerol 3-phosphate + Acyl-CoA (R02241, EC 2.3.1.51). Catalysed by 1-acyl-sn-glycerol-3-phosphate acyltransferase: CT0892, plsC (CT2036).
2,5-Dioxopentanoate <=> 2-Oxoglutarate. 2,5-Dioxopentanoate + NADP+ + H2O <=> 2-Oxoglutarate + NADPH + H+ (R00264, EC 1.2.1.3). Catalysed by aldehyde dehydrogenase (NAD+): aldA.
(S)-1-Pyrroline-5-carboxylate <=> L-Proline. L-Proline + NAD+ <=> (S)-1-Pyrroline-5-carboxylate + NADH + H+ (R01248, EC 1.5.1.2). Catalysed by pyrroline-5-carboxylate reductase: proC.
N-Acetylmuramate <=> N-Acetylmuramic acid alpha-1-phosphate. N-Acetylmuramate + ATP <=> N-Acetylmuramic acid alpha-1-phosphate + ADP (R11024, EC 2.7.1.221). Catalysed by N-acetylmuramate 1-kinase: CT2055.
O-Phospho-L-serine <=> L-Serine. O-Phospho-L-serine + H2O <=> L-Serine + Orthophosphate (R00582, EC 3.1.3.3). Catalysed by phosphoserine phosphatase: serB (CT0173).
Prephenate <=> Phenylpyruvate. Prephenate <=> Phenylpyruvate + H2O + CO2 (R01373, EC 4.2.1.51). Catalysed by prephenate dehydratase: pheA (CT1666).
Phenylpyruvate <=> L-Phenylalanine. L-Phenylalanine + 2-Oxoglutarate <=> Phenylpyruvate + L-Glutamate (R00694, EC 2.6.1.1, 2.6.1.9). Catalysed by aspartate aminotransferase: CT0966; histidinol-phosphate aminotransferase: CT0939, hisC.
Prephenate <=> 3-(4-Hydroxyphenyl)pyruvate. Prephenate + NAD+ <=> 3-(4-Hydroxyphenyl)pyruvate + CO2 + NADH + H+ (R01728, EC 1.3.1.12). Catalysed by prephenate dehydrogenase: tyrA (CT0084).
Succinate semialdehyde <=> Succinate. Succinate semialdehyde + NAD+ + H2O <=> Succinate + NADH + H+ (R00713, EC 1.2.1.16). Catalysed by succinate-semialdehyde dehydrogenase / glutarate-semialdehyde dehydrogenase: CT1573.
Succinate semialdehyde <=> Succinate. Succinate semialdehyde + NADP+ + H2O <=> Succinate + NADPH + H+ (R00714, EC 1.2.1.16, 1.2.1.79). Catalysed by succinate-semialdehyde dehydrogenase / glutarate-semialdehyde dehydrogenase: CT1573.
L-Arogenate <=> L-Phenylalanine. L-Arogenate <=> L-Phenylalanine + H2O + CO2 (R00691, EC 4.2.1.51). Catalysed by prephenate dehydratase: pheA.
N-Acetyl-D-mannosamine <=> N-Acetylneuraminate. N-Acetylneuraminate + Orthophosphate <=> N-Acetyl-D-mannosamine + Phosphoenolpyruvate + H2O (R01804, EC 2.5.1.56). Catalysed by N-acetylneuraminate synthase: CT0825.
Starch <=> D-Glucose 1-phosphate. Starch + Orthophosphate <=> Amylose + D-Glucose 1-phosphate (R02111, EC 2.4.1.1). Catalysed by glycogen phosphorylase: CT1596.
Hexadecanoic acid <=> Palmitoyl-CoA. ATP + Hexadecanoic acid + CoA <=> AMP + Palmitoyl-CoA + Diphosphate (R01280, EC 6.2.1.3). Catalysed by long-chain-fatty-acid---CoA ligase: fadD (CT0046), CT1156.
Ubiquinone + NADH + H+ => Ubiquinol + NAD+. Ubiquinone + NADH + H+ + 4 H+ <=> Ubiquinol + NAD+ + 4 H+ (R11945, EC 7.1.1.2). Catalysed by NADH-quinone oxidoreductase subunit A: ndhC (CT0766); NADH-quinone oxidoreductase subunit B: ndhH (CT0767); NADH-quinone oxidoreductase subunit C: ndhJ (CT0768); NADH-quinone oxidoreductase subunit D: ndhK (CT0769); NADH-quinone oxidoreductase subunit H: ndhA (CT0770); NADH-quinone oxidoreductase subunit I: ndhI (CT0771); NADH-quinone oxidoreductase subunit J: ndhG (CT0772); NADH-quinone oxidoreductase subunit K: ndhE (CT0773); NADH-quinone oxidoreductase subunit L: ndhF (CT0774); NADH-quinone oxidoreductase subunit M: ndhD (CT0775); NADH-quinone oxidoreductase subunit N: ndhB (CT0776).
D-Ribose 5-phosphate <=> 5-Phospho-alpha-D-ribose 1-diphosphate. ATP + D-Ribose 5-phosphate <=> AMP + 5-Phospho-alpha-D-ribose 1-diphosphate (R01049, EC 2.7.6.1). Catalysed by ribose-phosphate pyrophosphokinase: prsA (CT1361).
Thiosulfate <=> Sulfate. Thiosulfate + 5 H2O + 8 Ferricytochrome c <=> 2 Sulfate + 8 Ferrocytochrome c + 10 H+ (R10151). Catalysed by L-cysteine S-thiosulfotransferase: soxA (CT1019); L-cysteine S-thiosulfotransferase: soxX (CT1016); S-sulfosulfanyl-L-cysteine sulfohydrolase: soxB (CT1021); sulfur-oxidizing protein SoxY: soxY (CT1017); sulfur-oxidizing protein SoxZ: soxZ (CT1018).
Plastoquinol + Oxidized plastocyanin => Plastoquinone + Reduced plastocyanin. Plastoquinol + 2 Oxidized plastocyanin + 2 H+ <=> Plastoquinone + 2 Reduced plastocyanin + 4 H+ (R03817, EC 7.1.1.6). Catalysed by cytochrome b6-f complex iron-sulfur subunit: petC (CT0302).
Hydrogen sulfide <=> Sulfur. Hydrogen sulfide + 2 Ferricytochrome c <=> Sulfur + 2 Ferrocytochrome c + 2 H+ (R09499, EC 1.8.2.3). Catalysed by sulfide dehydrogenase [flavocytochrome c] flavoprotein chain: fccB-1 (CT1015), fccB-2 (CT2081); cytochrome subunit of sulfide dehydrogenase: fccA (CT2080).
2-Oxoadipate <=> Glutaryl-CoA. 2-Oxoadipate + CoA + NAD+ <=> Glutaryl-CoA + CO2 + NADH + H+ (R01933, EC 1.2.1.-). Catalysed by dihydrolipoyl dehydrogenase: lpd-1.
Malonyl-[acyl-carrier protein] + Hexadecanoyl-[acp] <=> 3-Oxostearoyl-[acp]. Hexadecanoyl-[acp] + Malonyl-[acyl-carrier protein] <=> 3-Oxostearoyl-[acp] + Acyl-carrier protein + CO2 (R07762, EC 2.3.1.179). Catalysed by 3-oxoacyl-[acyl-carrier-protein] synthase II: fabF.
3-Oxostearoyl-[acp] <=> (3R)-3-Hydroxyoctadecanoyl-[acyl-carrier protein]. 3-Oxostearoyl-[acp] + NADPH + H+ <=> (3R)-3-Hydroxyoctadecanoyl-[acyl-carrier protein] + NADP+ (R07763, EC 1.1.1.100). Catalysed by 3-oxoacyl-[acyl-carrier protein] reductase: fabG.
(2E)-Octadecenoyl-[acp] <=> Octadecanoyl-[acyl-carrier protein]. (2E)-Octadecenoyl-[acp] + NADH + H+ <=> Octadecanoyl-[acyl-carrier protein] + NAD+ (R07765, EC 1.3.1.9). Catalysed by enoyl-[acyl-carrier protein] reductase I: fabI.
Octanoic acid <=> [Lipoyl-carrier protein E2]-N6-octanoyl-L-lysine. ATP + Octanoic acid + Lipoyl-carrier protein E2 <=> [Lipoyl-carrier protein E2]-N6-octanoyl-L-lysine + AMP + Diphosphate (R12429, EC 6.3.1.20). Catalysed by lipoate---protein ligase: CT1342.
Retinol <=> Retinal. Retinol + NAD+ <=> Retinal + NADH + H+ (R02124, EC 1.1.1.1). Catalysed by alcohol dehydrogenase, propanol-preferring: CT1275.
CoA <=> Acyl-carrier protein. CoA + Apo-[acyl-carrier protein] <=> Adenosine 3',5'-bisphosphate + Acyl-carrier protein (R01625, EC 2.7.8.7, 2.7.8.-). Catalysed by holo-[acyl-carrier protein] synthase: acpS (CT1935); 4'-phosphopantetheinyl transferase: CT2196.
L-Glutamate <=> L-Glutamine. L-Glutamine + H2O <=> L-Glutamate + Ammonia (R00256, EC 3.5.1.2, 6.3.5.5). Catalysed by carbamoyl-phosphate synthase large subunit: carB2, carB1; carbamoyl-phosphate synthase small subunit: carA; phosphoribosylformylglycinamidine synthase subunit PurQ / glutaminase: purQ.
L-Glutamate <=> D-Glutamate (R00260, EC 5.1.1.3). Catalysed by glutamate racemase: murI (CT0284).
2-Oxoglutarate <=> L-Glutamate. 2 L-Glutamate + NADP+ <=> L-Glutamine + 2-Oxoglutarate + NADPH + H+ (R00114, EC 1.4.1.13). Catalysed by glutamate synthase (NADPH) large chain: gltB; glutamate synthase (NADPH) small chain: CT0282, gltD, gltD-1.
2-Oxoglutarate <=> L-Glutamate. L-Glutamate + NAD+ + H2O <=> 2-Oxoglutarate + Ammonia + NADH + H+ (R00243, EC 1.4.1.3). Catalysed by glutamate dehydrogenase (NAD(P)+): gdhA.
(4R)-4-Hydroxy-2-oxoglutarate <=> L-erythro-4-Hydroxyglutamate. L-erythro-4-Hydroxyglutamate + 2-Oxoglutarate <=> (4R)-4-Hydroxy-2-oxoglutarate + L-Glutamate (R05052, EC 2.6.1.1). Catalysed by aspartate aminotransferase: CT0966.
Ammonia <=> Hydroxylamine. Ammonia + NAD+ + H2O <=> Hydroxylamine + NADH + H+ (R00143, EC 1.7.99.1). Catalysed by hydroxylamine reductase: CT1699.
Acetate <=> Acetyl adenylate. ATP + Acetate <=> Diphosphate + Acetyl adenylate (R00316, EC 6.2.1.1). Catalysed by acetyl-CoA synthetase: acs.
Acetyl adenylate <=> Acetyl-CoA. Acetyl adenylate + CoA <=> AMP + Acetyl-CoA (R00236, EC 6.2.1.1). Catalysed by acetyl-CoA synthetase: acs.
Acetaldehyde <=> Acetate. Acetaldehyde + NAD+ + H2O <=> Acetate + NADH + H+ (R00710, EC 1.2.1.3). Catalysed by aldehyde dehydrogenase (NAD+): aldA.
Pyruvate <=> (R)-Lactate. (R)-Lactate + 2 Ferricytochrome c <=> Pyruvate + 2 Ferrocytochrome c + 2 H+ (R00197, EC 1.1.2.4). Catalysed by D-lactate dehydrogenase (cytochrome): CT0565.
Acetyl phosphate <=> Acetate. Acetyl phosphate + H2O <=> Acetate + Orthophosphate (R00317, EC 3.6.1.7). Catalysed by acylphosphatase: CT0126.
Pyruvate <=> Acetyl-CoA. Pyruvate + CoA + NAD+ <=> Acetyl-CoA + CO2 + NADH + H+ (R00209, EC 1.2.1.104). Catalysed by dihydrolipoyl dehydrogenase: lpd-1.
L-Cysteate <=> 3-Sulfopyruvate. L-Cysteate + 2-Oxoglutarate <=> 3-Sulfopyruvate + L-Glutamate (R02433, EC 2.6.1.1). Catalysed by aspartate aminotransferase: CT0966.
D-Alanine <=> D-Alanyl-D-alanine. ATP + 2 D-Alanine <=> ADP + Orthophosphate + D-Alanyl-D-alanine (R01150, EC 6.3.2.4). Catalysed by D-alanine-D-alanine ligase: ddl (CT1345).
3-Sulfinylpyruvate <=> 3-Sulfino-L-alanine. 3-Sulfino-L-alanine + 2-Oxoglutarate <=> 3-Sulfinylpyruvate + L-Glutamate (R02619, EC 2.6.1.1). Catalysed by aspartate aminotransferase: CT0966.
L-Cysteine + [Enzyme]-cysteine <=> [Enzyme]-S-sulfanylcysteine. [Enzyme]-cysteine + L-Cysteine <=> [Enzyme]-S-sulfanylcysteine + L-Alanine (R07460, EC 2.8.1.7). Catalysed by cysteine desulfurase: iscS (CT1995).
Mercaptopyruvate <=> L-Cysteine. L-Cysteine + 2-Oxoglutarate <=> Mercaptopyruvate + Glutamate (R00896, EC 2.6.1.1). Catalysed by aspartate aminotransferase: CT0966.
Oxaloacetate <=> L-Aspartate. L-Aspartate + H2O + Oxygen <=> Oxaloacetate + Ammonia + Hydrogen peroxide (R00357, EC 1.4.3.16). Catalysed by L-aspartate oxidase: nadB.
2-Oxoglutarate <=> Succinyl-CoA. 2-Oxoglutarate + CoA + NAD+ <=> Succinyl-CoA + CO2 + NADH + H+ (R08549, EC 1.2.1.105). Catalysed by dihydrolipoyl dehydrogenase: lpd-1.
D-Glutamate <=> D-Glutamine. D-Glutamine + H2O <=> D-Glutamate + Ammonia (R01579, EC 3.5.1.2). Catalysed by phosphoribosylformylglycinamidine synthase subunit PurQ / glutaminase: purQ.
(S)-Methylmalonate semialdehyde <=> Methylmalonate. (S)-Methylmalonate semialdehyde + NAD+ + H2O <=> Methylmalonate + NADH + H+ (R03869, EC 1.2.1.3). Catalysed by aldehyde dehydrogenase (NAD+): aldA.
Itaconate <=> Itaconyl-CoA. ATP + Itaconate + CoA <=> ADP + Orthophosphate + Itaconyl-CoA (R02404, EC 6.2.1.5). Catalysed by succinyl-CoA synthetase alpha subunit: sucD; succinyl-CoA synthetase beta subunit: sucC.
D-Fructose 6-phosphate <=> D-Fructose 1,6-bisphosphate. Diphosphate + D-Fructose 6-phosphate <=> Orthophosphate + D-Fructose 1,6-bisphosphate (R00764, EC 2.7.1.90). Catalysed by ATP-dependent phosphofructokinase / diphosphate-dependent phosphofructokinase: pfk-2.
GTP <=> Guanosine 3'-diphosphate 5'-triphosphate. ATP + GTP <=> AMP + Guanosine 3'-diphosphate 5'-triphosphate (R00429, EC 2.7.6.5). Catalysed by GTP diphosphokinase / guanosine-3',5'-bis(diphosphate) 3'-diphosphatase: relA (CT1545).
Guanosine 3'-diphosphate 5'-triphosphate <=> Guanosine 3',5'-bis(diphosphate). Guanosine 3'-diphosphate 5'-triphosphate + H2O <=> Guanosine 3',5'-bis(diphosphate) + Orthophosphate (R03409, EC 3.6.1.11, 3.6.1.40). Catalysed by exopolyphosphatase / guanosine-5'-triphosphate,3'-diphosphate pyrophosphatase: CT0099, CT1713.
Guanosine 3',5'-bis(diphosphate) <=> GDP. Guanosine 3',5'-bis(diphosphate) + H2O <=> GDP + Diphosphate (R00336, EC 3.1.7.2). Catalysed by GTP diphosphokinase / guanosine-3',5'-bis(diphosphate) 3'-diphosphatase: relA.
Guanine <=> GMP. GMP + Diphosphate <=> Guanine + 5-Phospho-alpha-D-ribose 1-diphosphate (R01229, EC 2.4.2.8). Catalysed by hypoxanthine phosphoribosyltransferase: gpt (CT1527).
Xanthine <=> Xanthosine 5'-phosphate. Xanthosine 5'-phosphate + Diphosphate <=> Xanthine + 5-Phospho-alpha-D-ribose 1-diphosphate (R02142, EC 2.4.2.8). Catalysed by hypoxanthine phosphoribosyltransferase: gpt.
Xanthosine 5'-phosphate <=> Xanthosine. Xanthosine 5'-phosphate + H2O <=> Xanthosine + Orthophosphate (R02719, EC 3.1.3.5). Catalysed by 5'/3'-nucleotidase: surE.
Xanthosine <=> Xanthine. Xanthosine + Orthophosphate <=> Xanthine + alpha-D-Ribose 1-phosphate (R02297, EC 2.4.2.1). Catalysed by purine-nucleoside phosphorylase: deoD.
dGTP <=> dGMP. dGTP + H2O <=> dGMP + Diphosphate (R01855, EC 3.6.1.-). Catalysed by XTP/dITP diphosphohydrolase: CT0330.
Deoxyguanosine <=> dGMP. dGMP + H2O <=> Deoxyguanosine + Orthophosphate (R01968, EC 3.1.3.5). Catalysed by 5'/3'-nucleotidase: surE.
Deoxyguanosine <=> Guanine. Deoxyguanosine + Orthophosphate <=> Guanine + 2-Deoxy-D-ribose 1-phosphate (R01969, EC 2.4.2.1). Catalysed by purine-nucleoside phosphorylase: deoD.
Tetrahydrofolate <=> 10-Formyltetrahydrofolate. 10-Formyltetrahydrofolate + H2O <=> Formate + Tetrahydrofolate (R00944, EC 3.5.1.10). Catalysed by formyltetrahydrofolate deformylase: purU (CT1825).
Folinic acid <=> 5,10-Methenyltetrahydrofolate. ATP + Folinic acid + H+ <=> ADP + Orthophosphate + 5,10-Methenyltetrahydrofolate (R02301, EC 6.3.3.2). Catalysed by 5-formyltetrahydrofolate cyclo-ligase: CT1048.
Tetrahydrofolate <=> 10-Formyltetrahydrofolate. L-Methionyl-tRNA + 10-Formyltetrahydrofolate <=> Tetrahydrofolate + N-Formylmethionyl-tRNA (R03940, EC 2.1.2.9). Catalysed by methionyl-tRNA formyltransferase: fmt (CT1453).
Tetrahydrofolate <=> 5,10-Methenyltetrahydrofolate. 5'-Phosphoribosylglycinamide + 5,10-Methenyltetrahydrofolate + H2O <=> 5'-Phosphoribosyl-N-formylglycinamide + Tetrahydrofolate (R04326, EC 2.1.2.2). Catalysed by phosphoribosylglycinamide formyltransferase 1: purN.
L-Methionine <=> Methanethiol. O-Acetyl-L-homoserine + Methanethiol <=> L-Methionine + Acetate (R00651, EC 2.5.1.49). Catalysed by O-acetylhomoserine (thiol)-lyase: cysD (CT0604).
Adenylyl sulfate <=> P1,P4-Bis(5'-adenosyl)tetraphosphate. Adenylyl sulfate + ATP <=> Sulfate + P1,P4-Bis(5'-adenosyl)tetraphosphate (R01618, EC 2.7.7.53). Catalysed by ATP adenylyltransferase: CT0760.
Adenosine <=> Adenine. Adenosine + Orthophosphate <=> Adenine + alpha-D-Ribose 1-phosphate (R01561, EC 2.4.2.1). Catalysed by purine-nucleoside phosphorylase: deoD; purine-nucleoside/S-methyl-5'-thioadenosine phosphorylase / adenosine deaminase: CT0026.
AMP <=> Adenine. AMP + Diphosphate <=> Adenine + 5-Phospho-alpha-D-ribose 1-diphosphate (R00190, EC 2.4.2.7). Catalysed by adenine phosphoribosyltransferase: apt (CT0293).
P1,P4-Bis(5'-adenosyl)tetraphosphate <=> ADP. ADP + ATP <=> Orthophosphate + P1,P4-Bis(5'-adenosyl)tetraphosphate (R00126, EC 2.7.7.53). Catalysed by ATP adenylyltransferase: CT0760.
dADP <=> dAMP. ATP + dAMP <=> ADP + dADP (R01547, EC 2.7.4.3). Catalysed by adenylate kinase: adk.
dAMP <=> Deoxyadenosine. dAMP + H2O <=> Deoxyadenosine + Orthophosphate (R02088, EC 3.1.3.5). Catalysed by 5'/3'-nucleotidase: surE.
Deoxyadenosine <=> Adenine. Deoxyadenosine + Orthophosphate <=> Adenine + 2-Deoxy-D-ribose 1-phosphate (R02557, EC 2.4.2.1). Catalysed by purine-nucleoside phosphorylase: deoD.
Cob(I)yrinate a,c diamide <=> Adenosyl cobyrinate a,c diamide. Cob(I)yrinate a,c diamide + ATP <=> Adenosyl cobyrinate a,c diamide + Triphosphate (R05220, EC 2.5.1.17). Catalysed by cob(I)alamin adenosyltransferase: btuR.
Phytyl diphosphate <=> Geranylgeranyl diphosphate. Geranylgeranyl diphosphate + 3 H+ + 3 NADPH <=> Phytyl diphosphate + 3 NADP+ (R02063, EC 1.3.1.83). Catalysed by geranylgeranyl diphosphate/geranylgeranyl-bacteriochlorophyllide a reductase: bchP (CT2256).
1-(5'-Phosphoribosyl)-5-amino-4-imidazolecarboxamide <=> 5-Amino-4-imidazolecarboxyamide. 1-(5'-Phosphoribosyl)-5-amino-4-imidazolecarboxamide + Diphosphate <=> 5-Amino-4-imidazolecarboxyamide + 5-Phospho-alpha-D-ribose 1-diphosphate (R04378, EC 2.4.2.7). Catalysed by adenine phosphoribosyltransferase: apt.
Hypoxanthine <=> Deoxyinosine. Deoxyinosine + Orthophosphate <=> Hypoxanthine + 2-Deoxy-D-ribose 1-phosphate (R02748, EC 2.4.2.1). Catalysed by purine-nucleoside phosphorylase: deoD.
IMP <=> Hypoxanthine. IMP + Diphosphate <=> Hypoxanthine + 5-Phospho-alpha-D-ribose 1-diphosphate (R01132, EC 2.4.2.8). Catalysed by hypoxanthine phosphoribosyltransferase: gpt.
all-trans-Neurosporene <=> Chloroxanthin. all-trans-Neurosporene + H2O <=> Chloroxanthin (R07532, EC 4.2.1.131). Catalysed by carotenoid 1,2-hydratase: crtC.
Spheroidene <=> Hydroxyspheroidene. Spheroidene + H2O <=> Hydroxyspheroidene (R07536, EC 4.2.1.131). Catalysed by carotenoid 1,2-hydratase: crtC.
Spheroidenone <=> Hydroxyspheroidenone. Spheroidenone + H2O <=> Hydroxyspheroidenone (R07539, EC 4.2.1.131). Catalysed by carotenoid 1,2-hydratase: crtC.
Dimethylallyl diphosphate <=> tRNA containing 6-isopentenyladenosine. Dimethylallyl diphosphate + tRNA adenine <=> Diphosphate + tRNA containing 6-isopentenyladenosine (R01122, EC 2.5.1.75). Catalysed by tRNA dimethylallyltransferase: miaA (CT0973).
D-Fructose <=> D-Fructose 6-phosphate. ATP + D-Fructose <=> ADP + D-Fructose 6-phosphate (R00760, EC 2.7.1.4). Catalysed by fructokinase: CT0008.
D-Fructose 1-phosphate <=> Glycerone phosphate. D-Fructose 1-phosphate <=> Glycerone phosphate + D-Glyceraldehyde (R02568, EC 4.1.2.13). Catalysed by fructose-bisphosphate aldolase, class II: fbaA.
D-Fructose <=> D-Fructose 1-phosphate. Protein N(pi)-phospho-L-histidine + D-Fructose <=> Protein histidine + D-Fructose 1-phosphate (R03232, EC 2.7.1.202). Catalysed by fructose PTS system EIIA component: CT0235.
beta-D-Glucose <=> beta-D-Glucose 6-phosphate. ATP + beta-D-Glucose <=> ADP + beta-D-Glucose 6-phosphate (R01600, EC 2.7.1.2). Catalysed by glucokinase: CT2007.
CTP <=> CMP. CTP + H2O <=> CMP + Diphosphate (R00515, EC 3.6.1.-). Catalysed by nucleoside triphosphate pyrophosphatase: maf (CT0974).
CMP <=> Cytidine. CMP + H2O <=> Cytidine + Orthophosphate (R00511, EC 3.1.3.5). Catalysed by 5'/3'-nucleotidase: surE.
Uracil <=> Cytosine. Cytosine + H2O <=> Uracil + Ammonia (R00974, EC 3.5.4.1). Catalysed by cytosine/creatinine deaminase: cdd (CT0588).
CDP <=> CMP. ATP + CMP <=> ADP + CDP (R00512, EC 2.7.4.25). Catalysed by CMP/dCMP kinase: cmk (CT0286).
dUDP <=> dUMP. ATP + dUMP <=> ADP + dUDP (R02098, EC 2.7.4.9). Catalysed by dTMP kinase: tmk.
dUMP <=> dCMP. dCMP + H2O <=> dUMP + Ammonia (R01663, EC 3.5.4.12). Catalysed by dCMP deaminase: CT0746.
L-Serine <=> L-Cysteine. L-Serine + Hydrogen sulfide <=> L-Cysteine + H2O (R00891, EC 4.2.1.22). Catalysed by cystathionine beta-synthase: CT1921.
L-Serine <=> 5,10-Methylenetetrahydromethanopterin. L-Serine + 5,6,7,8-Tetrahydromethanopterin <=> 5,10-Methylenetetrahydromethanopterin + Glycine + H2O (R09099, EC 2.1.2.1). Catalysed by glycine hydroxymethyltransferase: glyA.
N-Acetyl-D-glucosamine <=> N-Acetyl-alpha-D-glucosamine 1-phosphate. N-Acetyl-D-glucosamine + ATP <=> N-Acetyl-alpha-D-glucosamine 1-phosphate + ADP (R08968, EC 2.7.1.162, 2.7.1.-). Catalysed by N-acetylmuramate 1-kinase: CT2055.
Chitobiose <=> N-Acetyl-D-glucosamine. Chitobiose + H2O <=> 2 N-Acetyl-D-glucosamine (R00022, EC 3.2.1.52). Catalysed by beta-N-acetylhexosaminidase: CT0090.
Uroporphyrinogen I <=> Coproporphyrinogen I. Uroporphyrinogen I <=> Coproporphyrinogen I + 4 CO2 (R04972, EC 4.1.1.37). Catalysed by uroporphyrinogen decarboxylase: hemE.
Protoporphyrin <=> Magnesium protoporphyrin. ATP + Protoporphyrin + Magnesium cation + H2O <=> ADP + Orthophosphate + Magnesium protoporphyrin + 2 H+ (R03877, EC 6.6.1.1). Catalysed by magnesium chelatase subunit H: bchH-3 (CT1295), CT1955, bchH-1 (CT1957); magnesium chelatase subunit D: CT0420, bchD (CT1296); magnesium chelatase subunit I: CT0421, bchI (CT1297).
Magnesium protoporphyrin <=> Magnesium protoporphyrin monomethyl ester. S-Adenosyl-L-methionine + Magnesium protoporphyrin <=> S-Adenosyl-L-homocysteine + Magnesium protoporphyrin monomethyl ester (R04237, EC 2.1.1.11). Catalysed by magnesium-protoporphyrin O-methyltransferase: bchM (CT1958).
Divinylprotochlorophyllide <=> Protochlorophyllide. Divinylprotochlorophyllide + 2 H+ <=> Protochlorophyllide (R06271). Catalysed by divinyl protochlorophyllide a 8-vinyl-reductase: bchJ (CT2014).
Chlorophyllide <=> Chlorophyll a. Chlorophyllide + Phytyl diphosphate <=> Chlorophyll a + Diphosphate (R06284, EC 2.5.1.62). Catalysed by chlorophyll/bacteriochlorophyll a synthase: chlG (CT1270), bchG (CT1610).
Protochlorophyllide <=> Chlorophyllide. Chlorophyllide + Oxidized ferredoxin + 2 ADP + 2 Orthophosphate <=> Protochlorophyllide + Reduced ferredoxin + 2 ATP + 2 H2O (R06282, EC 1.3.7.7). Catalysed by light-independent protochlorophyllide reductase subunit L: chlL (CT2150); light-independent protochlorophyllide reductase subunit N: bchN (CT2152); light-independent protochlorophyllide reductase subunit B: bchB (CT2151).
Divinylprotochlorophyllide <=> Protochlorophyllide. Divinylprotochlorophyllide + NADPH + H+ <=> Protochlorophyllide + NADP+ (R06896, EC 1.3.1.75). Catalysed by divinyl chlorophyllide a 8-vinyl-reductase: CT1063.
Hydroxyproline <=> L-1-Pyrroline-3-hydroxy-5-carboxylate. Hydroxyproline + NAD+ <=> L-1-Pyrroline-3-hydroxy-5-carboxylate + NADH + H+ (R03291, EC 1.5.1.2). Catalysed by pyrroline-5-carboxylate reductase: proC.
Hydroxyproline <=> L-1-Pyrroline-3-hydroxy-5-carboxylate. Hydroxyproline + NADP+ <=> L-1-Pyrroline-3-hydroxy-5-carboxylate + NADPH + H+ (R03293, EC 1.5.1.2). Catalysed by pyrroline-5-carboxylate reductase: proC.
UMP <=> UTP. UTP + H2O <=> UMP + Diphosphate (R00662, EC 3.6.1.-). Catalysed by nucleoside triphosphate pyrophosphatase: maf.
UMP <=> Uridine. UMP + H2O <=> Uridine + Orthophosphate (R00963, EC 3.1.3.5). Catalysed by 5'/3'-nucleotidase: surE.
Thiamin diphosphate <=> Thiamin monophosphate. Thiamin diphosphate + H2O <=> Thiamin monophosphate + Orthophosphate (R00615, EC 3.6.1.-). Catalysed by ribosome biogenesis GTPase / thiamine phosphate phosphatase: CT1574.
Thiamin diphosphate <=> Thiamin triphosphate. Thiamin diphosphate + ADP <=> Thiamin triphosphate + AMP (R11319, EC 2.7.4.3). Catalysed by adenylate kinase: adk.
Inositol 1-phosphate <=> myo-Inositol. Inositol 1-phosphate + H2O <=> myo-Inositol + Orthophosphate (R01185, EC 3.1.3.25). Catalysed by myo-inositol-1(or 4)-monophosphatase: suhB.
2-Polyprenyl-6-methoxy-1,4-benzoquinone <=> 2-Polyprenyl-3-methyl-6-methoxy-1,4-benzoquinone. 2-Polyprenyl-6-methoxy-1,4-benzoquinone + S-Adenosyl-L-methionine <=> 2-Polyprenyl-3-methyl-6-methoxy-1,4-benzoquinone + S-Adenosyl-L-homocysteine (R08774). Catalysed by demethylmenaquinone methyltransferase / 2-methoxy-6-polyprenyl-1,4-benzoquinol methylase: menG.
Links Ubiquinol and Ubiquinone. 2 Ubiquinol + Oxygen + 4 H+ <=> 2 Ubiquinone + 2 H2O + 4 H+ (R11325, EC 7.1.1.7). Catalysed by cytochrome bd ubiquinol oxidase subunit I: cydA (CT1818); cytochrome bd ubiquinol oxidase subunit II: cydB (CT1819).
meso-2,6-Diaminoheptanedioate <=> UDP-N-acetylmuramoyl-L-alanyl-gamma-D-glutamyl-meso-2,6-diaminopimelate. ATP + UDP-N-acetylmuramoyl-L-alanyl-D-glutamate + meso-2,6-Diaminoheptanedioate <=> ADP + Orthophosphate + UDP-N-acetylmuramoyl-L-alanyl-gamma-D-glutamyl-meso-2,6-diaminopimelate (R02788, EC 6.3.2.13). Catalysed by UDP-N-acetylmuramoyl-L-alanyl-D-glutamate--2,6-diaminopimelate ligase: murE (CT0039).
UDP-N-acetylmuramoyl-L-alanyl-gamma-D-glutamyl-meso-2,6-diaminopimelate <=> UDP-N-acetylmuramoyl-L-alanyl-D-glutamyl-6-carboxy-L-lysyl-D-alanyl-D-alanine. ATP + UDP-N-acetylmuramoyl-L-alanyl-gamma-D-glutamyl-meso-2,6-diaminopimelate + D-Alanyl-D-alanine <=> ADP + Orthophosphate + UDP-N-acetylmuramoyl-L-alanyl-D-glutamyl-6-carboxy-L-lysyl-D-alanyl-D-alanine (R04617, EC 6.3.2.10). Catalysed by UDP-N-acetylmuramoyl-tripeptide--D-alanyl-D-alanine ligase: murF (CT0038).
UDP-N-acetylmuramoyl-L-alanyl-D-glutamyl-6-carboxy-L-lysyl-D-alanyl-D-alanine <=> Undecaprenyl-diphospho-N-acetylmuramoyl-L-alanyl-D-glutamyl-meso-2,6-diaminopimeloyl-D-alanyl-D-alanine. UDP-N-acetylmuramoyl-L-alanyl-D-glutamyl-6-carboxy-L-lysyl-D-alanyl-D-alanine + di-trans,poly-cis-Undecaprenyl phosphate <=> UMP + Undecaprenyl-diphospho-N-acetylmuramoyl-L-alanyl-D-glutamyl-meso-2,6-diaminopimeloyl-D-alanyl-D-alanine (R05630, EC 2.7.8.13). Catalysed by phospho-N-acetylmuramoyl-pentapeptide-transferase: mraY (CT0037).
